AGORA2 uncultured Clostridium sp ERR1022438: Glycerophospholipid metabolism (part 2 of 2)
Organism: uncultured Clostridium sp ERR1022438
114 reactions and 26 genes.

58. Phosphatidylserine syntase (n-C18:0) (PSSA180), EC 2.7.8.8
   CDP-1,2-dioctadecanoylglycerol + L-serine -> CMP + H+ + phosphatidylserine (dioctadecanoyl, n-C18:0)  (cytosol)
   MetaNetX MNXR69817

59. Phosphatidylserine decarboxylase (n-C18:0) (PSD180), EC 4.1.1.65
   H+ + phosphatidylserine (dioctadecanoyl, n-C18:0) -> CO2 + phosphatidylethanolamine (dioctadecanoyl, n-C18:0)  (cytosol)
   MetaNetX MNXR69806

60. diacylglycerol kinase (n-C18:1) (DAGK181), EC 2.7.1.107
   1,2-Diacyl-sn-glycerol (dioctadec-11-enoyl, n-C18:1) + ATP -> ADP + H+ + 1,2-dioctadec-11-enoyl-sn-glycerol 3-phosphate  (cytosol)
   Genes: uncultured_Clostridium_sp_ERR1022438.RAST.CDS.3377
   MetaNetX MNXR94184

61. Glycerophosphodiester Phosphodiesterase (Glycerophosphocholine) (GPDDA1), EC 3.1.4.2, 3.1.4.46
   sn-Glycero-3-phosphocholine + H2O -> Choline + Glycerol 3-phosphate + H+  (cytosol)
   Genes: uncultured_Clostridium_sp_ERR1022438.RAST.CDS.5946
   Rhea 16064; KEGG R01030; MetaNetX MNXR100410

62. Glycerophosphodiester phosphodiesterase (Glycerophosphoserine) (GPDDA3), EC 3.1.4.46
   Glycerophosphoserine + H2O -> Glycerol 3-phosphate + H+ + L-serine  (cytosol)
   Genes: uncultured_Clostridium_sp_ERR1022438.RAST.CDS.5946

63. anteisoheptadecanoyl-Diacylglycerol kinase (IAHDGK), EC 2.7.1.107
   1,2-Dianteisoheptadecanoyl-sn-glycerol + ATP -> ADP + H+ + 1,2-dianteisoheptadecanoyl-sn-glycerol 3-phosphate (14-methyl-hexadecanoyl, anteiso-C17)  (cytosol)
   Genes: uncultured_Clostridium_sp_ERR1022438.RAST.CDS.3377
   MetaNetX MNXR28711

64. anteisoheptadecanoyl-phosphatidate cytidylyltransferase (DASYNAI17), EC 2.7.7.41
   CTP + H+ + 1,2-dianteisoheptadecanoyl-sn-glycerol 3-phosphate (14-methyl-hexadecanoyl, anteiso-C17) -> CDP-1,2-dianteisoheptadecanoylglycerol (14-methyl-hexadecanoyl, anteiso-C17) + Diphosphate  (cytosol)
   Genes: uncultured_Clostridium_sp_ERR1022438.RAST.CDS.2284 or uncultured_Clostridium_sp_ERR1022438.RAST.CDS.2708
   MetaNetX MNXR80502

65. anteisopentadecanoyl-Diacylglycerol kinase (IAPDGK), EC 2.7.1.107
   1,2-Dianteisopentadecanoyl-sn-glycerol + ATP -> ADP + H+ + 1,2-dianteisopentadecanoyl-sn-glycerol 3-phosphate (12-methyl-tetradecanoyl, anteiso-C15)  (cytosol)
   Genes: uncultured_Clostridium_sp_ERR1022438.RAST.CDS.3377
   MetaNetX MNXR28714

66. anteisopentadecanoyl-phosphatidate cytidylyltransferase (DASYNAI15), EC 2.7.7.41
   CTP + H+ + 1,2-dianteisopentadecanoyl-sn-glycerol 3-phosphate (12-methyl-tetradecanoyl, anteiso-C15) -> CDP-1,2-dianteisopentadecanoylglycerol (12-methyl-tetradecanoyl, anteiso-C15) + Diphosphate  (cytosol)
   Genes: uncultured_Clostridium_sp_ERR1022438.RAST.CDS.2284 or uncultured_Clostridium_sp_ERR1022438.RAST.CDS.2708
   MetaNetX MNXR80505

67. isoheptadecanoyl-Diacylglycerol kinase (IHDGK), EC 2.7.1.107
   1,2-Diisoheptadecanoyl-sn-glycerol + ATP -> ADP + H+ + 1,2-diisoheptadecanoyl-sn-glycerol 3-phosphate (15-methyl-hexadecanoyl, iso-C17)  (cytosol)
   Genes: uncultured_Clostridium_sp_ERR1022438.RAST.CDS.3377
   MetaNetX MNXR28710

68. isoheptadecanoyl-phosphatidate cytidylyltransferase (DASYNI17), EC 2.7.7.41
   CTP + H+ + 1,2-diisoheptadecanoyl-sn-glycerol 3-phosphate (15-methyl-hexadecanoyl, iso-C17) -> CDP-1,2-diisoheptadecanoylglycerol (15-methyl-hexadecanoyl, iso-C17) + Diphosphate  (cytosol)
   Genes: uncultured_Clostridium_sp_ERR1022438.RAST.CDS.2708 or uncultured_Clostridium_sp_ERR1022438.RAST.CDS.2284
   MetaNetX MNXR80501

69. isohexadecanoyl-Diacylglycerol kinase (IHXDGK), EC 2.7.1.107
   1,2-Diisohexadecanoyl-sn-glycerol + ATP -> ADP + H+ + 1,2-diisohexadecanoyl-sn-glycerol 3-phosphate (14-methyl-pentadecanoyl, iso-C16)  (cytosol)
   Genes: uncultured_Clostridium_sp_ERR1022438.RAST.CDS.3377
   MetaNetX MNXR28715

70. isohexadecanoyl-phosphatidate cytidylyltransferase (DASYNI16), EC 2.7.7.41
   CTP + H+ + 1,2-diisohexadecanoyl-sn-glycerol 3-phosphate (14-methyl-pentadecanoyl, iso-C16) -> CDP-1,2-diisohexadecanoylglycerol (14-methyl-pentadecanoyl, iso-C16) + Diphosphate  (cytosol)
   Genes: uncultured_Clostridium_sp_ERR1022438.RAST.CDS.2284 or uncultured_Clostridium_sp_ERR1022438.RAST.CDS.2708
   MetaNetX MNXR80506

71. isopentadecanoyl-Diacylglycerol kinase (IPDGK), EC 2.7.1.107
   1,2-Diisopentadecanoyl-sn-glycerol + ATP -> ADP + H+ + 1,2-diisopentadecanoyl-sn-glycerol 3-phosphate (13-methyl-tetradecanoyl, iso-C15)  (cytosol)
   Genes: uncultured_Clostridium_sp_ERR1022438.RAST.CDS.3377
   MetaNetX MNXR28713

72. isopentadecanoyl-phosphatidate cytidylyltransferase (DASYNI15), EC 2.7.7.41
   CTP + H+ + 1,2-diisopentadecanoyl-sn-glycerol 3-phosphate (13-methyl-tetradecanoyl, iso-C15) -> CDP-1,2-diisopentadecanoylglycerol (13-methyl-tetradecanoyl, iso-C15) + Diphosphate  (cytosol)
   Genes: uncultured_Clostridium_sp_ERR1022438.RAST.CDS.2708 or uncultured_Clostridium_sp_ERR1022438.RAST.CDS.2284
   MetaNetX MNXR80504

73. isotetradecanoyl-Diacylglycerol kinase (ITDGK), EC 2.7.1.107
   1,2-Diisotetradecanoyl-sn-glycerol + ATP -> ADP + H+ + 1,2-diisotetradecanoyl-sn-glycerol 3-phosphate (12-methyl-tridecanoyl, iso-C14)  (cytosol)
   Genes: uncultured_Clostridium_sp_ERR1022438.RAST.CDS.3377
   MetaNetX MNXR28712

74. isotetradecanoyl-phosphatidate cytidylyltransferase (DASYNI14), EC 2.7.7.41
   CTP + H+ + 1,2-diisotetradecanoyl-sn-glycerol 3-phosphate (12-methyl-tridecanoyl, iso-C14) -> CDP-1,2-diisotetradecanoylglycerol (12-methyl-tridecanoyl, iso-C14) + Diphosphate  (cytosol)
   Genes: uncultured_Clostridium_sp_ERR1022438.RAST.CDS.2284 or uncultured_Clostridium_sp_ERR1022438.RAST.CDS.2708
   MetaNetX MNXR80503

75. Lysophospholipase L1 (2-acylglycerophosphotidate, n-C14:0) (LPLIPAL1A140), EC 3.1.1.5
   1-tetradecanoyl-sn-glycerol 3-phosphate + H2O -> Glycerol 3-phosphate + H+ + tetradecanoate (n-C14:0)  (cytosol)
   Genes: uncultured_Clostridium_sp_ERR1022438.RAST.CDS.5894 or uncultured_Clostridium_sp_ERR1022438.RAST.CDS.2386
   MetaNetX MNXR3270

76. Lysophospholipase L1 (2-acylglycerophosphotidate, n-C16:1) (LPLIPAL1A161), EC 3.1.1.5
   1-hexadec-9-enoyl-sn-glycerol 3-phosphate + H2O -> Glycerol 3-phosphate + H+ + Hexadecenoate (n-C16:1)  (cytosol)
   Genes: uncultured_Clostridium_sp_ERR1022438.RAST.CDS.5894 or uncultured_Clostridium_sp_ERR1022438.RAST.CDS.2386
   MetaNetX MNXR80380

77. Lysophospholipase L1 (2-acylglycerophosphotidate, n-C18:0) (LPLIPAL1A180), EC 3.1.1.5
   1-octadecanoyl-sn-glycerol 3-phosphate + H2O -> Glycerol 3-phosphate + H+ + octadecanoate (n-C18:0)  (cytosol)
   Genes: uncultured_Clostridium_sp_ERR1022438.RAST.CDS.2386 or uncultured_Clostridium_sp_ERR1022438.RAST.CDS.5894
   MetaNetX MNXR69336

78. Lysophospholipase L1 (2-acylglycerophosphotidate, n-C18:1) (LPLIPAL1A181), EC 3.1.1.5
   1-octadec-11-enoyl-sn-glycerol 3-phosphate + H2O -> Glycerol 3-phosphate + H+ + octadecenoate (n-C18:1)  (cytosol)
   Genes: uncultured_Clostridium_sp_ERR1022438.RAST.CDS.5894 or uncultured_Clostridium_sp_ERR1022438.RAST.CDS.2386
   MetaNetX MNXR69337

79. Lysophospholipase L1 (2-acylglycerophosphoethanolamine, n-C12:0) (LPLIPAL1E120), EC 3.1.1.5
   1-Acyl-sn-glycero-3-phosphoethanolamine (n-C12:0) + H2O -> laurate + sn-Glycero-3-phosphoethanolamine + H+  (cytosol)
   Genes: uncultured_Clostridium_sp_ERR1022438.RAST.CDS.2386 or uncultured_Clostridium_sp_ERR1022438.RAST.CDS.5894
   MetaNetX MNXR94194

80. Glycerophosphodiester phosphodiesterase (Glycerophosphoethanolamine) (GPDDA2), EC 3.1.4.46
   sn-Glycero-3-phosphoethanolamine + H2O -> Ethanolamine + Glycerol 3-phosphate + H+  (cytosol)
   Genes: uncultured_Clostridium_sp_ERR1022438.RAST.CDS.5946
   MetaNetX MNXR2803

81. Lysophospholipase L1 (2-acylglycerophosphoethanolamine, n-C14:0) (LPLIPAL1E140), EC 3.1.1.5
   1-Acyl-sn-glycero-3-phosphoethanolamine (n-C14:0) + H2O -> sn-Glycero-3-phosphoethanolamine + H+ + tetradecanoate (n-C14:0)  (cytosol)
   Genes: uncultured_Clostridium_sp_ERR1022438.RAST.CDS.2386 or uncultured_Clostridium_sp_ERR1022438.RAST.CDS.5894
   MetaNetX MNXR3277

82. Lysophospholipase L1 (2-acylglycerophosphoethanolamine, n-C14:1) (LPLIPAL1E141), EC 3.1.1.5
   1-Acyl-sn-glycero-3-phosphoethanolamine (n-C14:1) + H2O -> sn-Glycero-3-phosphoethanolamine + H+ + tetradecenoate (n-C14:1)  (cytosol)
   Genes: uncultured_Clostridium_sp_ERR1022438.RAST.CDS.5894 or uncultured_Clostridium_sp_ERR1022438.RAST.CDS.2386
   MetaNetX MNXR94195

83. Lysophospholipase L1 (2-acylglycerophosphoethanolamine, n-C16:0) (LPLIPAL1E160), EC 3.1.1.5
   1-Acyl-sn-glycero-3-phosphoethanolamine (n-C16:0) + H2O -> sn-Glycero-3-phosphoethanolamine + H+ + Hexadecanoate (n-C16:0)  (cytosol)
   Genes: uncultured_Clostridium_sp_ERR1022438.RAST.CDS.2386 or uncultured_Clostridium_sp_ERR1022438.RAST.CDS.5894
   MetaNetX MNXR3279

84. Lysophospholipase L1 (2-acylglycerophosphoethanolamine, n-C16:1) (LPLIPAL1E161), EC 3.1.1.5
   1-Acyl-sn-glycero-3-phosphoethanolamine (n-C16:1) + H2O -> sn-Glycero-3-phosphoethanolamine + H+ + Hexadecenoate (n-C16:1)  (cytosol)
   Genes: uncultured_Clostridium_sp_ERR1022438.RAST.CDS.2386 or uncultured_Clostridium_sp_ERR1022438.RAST.CDS.5894
   MetaNetX MNXR94196

85. Lysophospholipase L1 (2-acylglycerophosphoglycerol, n-C12:0) (LPLIPAL1G120), EC 3.1.1.5
   1-Acyl-sn-glycero-3-phosphoglycerol (n-C12:0) + H2O -> laurate + Glycerophosphoglycerol + H+  (cytosol)
   Genes: uncultured_Clostridium_sp_ERR1022438.RAST.CDS.5894 or uncultured_Clostridium_sp_ERR1022438.RAST.CDS.2386
   MetaNetX MNXR94197

86. Glycerophosphodiester phosphodiesterase (Glycerophosphoglycerol) (GPDDA4), EC 3.1.4.46
   Glycerophosphoglycerol + H2O -> Glycerol 3-phosphate + Glycerol + H+  (cytosol)
   Genes: uncultured_Clostridium_sp_ERR1022438.RAST.CDS.5946
   MetaNetX MNXR69183

87. Lysophospholipase L1 (2-acylglycerophosphoglycerol, n-C14:0) (LPLIPAL1G140), EC 3.1.1.5
   1-Acyl-sn-glycero-3-phosphoglycerol (n-C14:0) + H2O -> Glycerophosphoglycerol + H+ + tetradecanoate (n-C14:0)  (cytosol)
   Genes: uncultured_Clostridium_sp_ERR1022438.RAST.CDS.5894 or uncultured_Clostridium_sp_ERR1022438.RAST.CDS.2386
   MetaNetX MNXR94198

88. Lysophospholipase L1 (2-acylglycerophosphoglycerol, n-C14:1) (LPLIPAL1G141), EC 3.1.1.5
   1-Acyl-sn-glycero-3-phosphoglycerol (n-C14:1) + H2O -> Glycerophosphoglycerol + H+ + tetradecenoate (n-C14:1)  (cytosol)
   Genes: uncultured_Clostridium_sp_ERR1022438.RAST.CDS.2386 or uncultured_Clostridium_sp_ERR1022438.RAST.CDS.5894
   MetaNetX MNXR94199

89. Lysophospholipase L1 (2-acylglycerophosphoglycerol, n-C16:0) (LPLIPAL1G160), EC 3.1.1.5
   1-Acyl-sn-glycero-3-phosphoglycerol (n-C16:0) + H2O -> Glycerophosphoglycerol + H+ + Hexadecanoate (n-C16:0)  (cytosol)
   Genes: uncultured_Clostridium_sp_ERR1022438.RAST.CDS.5894 or uncultured_Clostridium_sp_ERR1022438.RAST.CDS.2386
   MetaNetX MNXR94200

90. Lysophospholipase L1 (2-acylglycerophosphoglycerol, n-C16:1) (LPLIPAL1G161), EC 3.1.1.5
   1-Acyl-sn-glycero-3-phosphoglycerol (n-C16:1) + H2O -> Glycerophosphoglycerol + H+ + Hexadecenoate (n-C16:1)  (cytosol)
   Genes: uncultured_Clostridium_sp_ERR1022438.RAST.CDS.5894 or uncultured_Clostridium_sp_ERR1022438.RAST.CDS.2386
   MetaNetX MNXR94201

91. Lysophospholipase L1 (2-acylglycerophosphoglycerol, n-C18:0) (LPLIPAL1G180), EC 3.1.1.5
   1-Acyl-sn-glycero-3-phosphoglycerol (n-C18:0) + H2O -> Glycerophosphoglycerol + H+ + octadecanoate (n-C18:0)  (cytosol)
   Genes: uncultured_Clostridium_sp_ERR1022438.RAST.CDS.2386 or uncultured_Clostridium_sp_ERR1022438.RAST.CDS.5894
   MetaNetX MNXR94202

92. Lysophospholipase L1 (2-acylglycerophosphoglycerol, n-C18:1) (LPLIPAL1G181), EC 3.1.1.5
   1-Acyl-sn-glycero-3-phosphoglycerol (n-C18:1) + H2O -> Glycerophosphoglycerol + H+ + octadecenoate (n-C18:1)  (cytosol)
   Genes: uncultured_Clostridium_sp_ERR1022438.RAST.CDS.2386 or uncultured_Clostridium_sp_ERR1022438.RAST.CDS.5894
   MetaNetX MNXR69346

93. Lysophospholipase L2 (2-acylglycerophosphotidate, n-C12:0) (LPLIPAL2A120), EC 3.1.1.5
   2-dodecanoyl-sn-glycerol 3-phosphate + H2O -> laurate + Glycerol 3-phosphate + 2 H+  (cytosol)
   Genes: uncultured_Clostridium_sp_ERR1022438.RAST.CDS.2386 or uncultured_Clostridium_sp_ERR1022438.RAST.CDS.5894
   MetaNetX MNXR69347

94. Lysophospholipase L2 (2-acylglycerophosphotidate, n-C14:0) (LPLIPAL2A140), EC 3.1.1.5
   2-tetradecanoyl-sn-glycerol 3-phosphate + H2O -> Glycerol 3-phosphate + 2 H+ + tetradecanoate (n-C14:0)  (cytosol)
   Genes: uncultured_Clostridium_sp_ERR1022438.RAST.CDS.5894 or uncultured_Clostridium_sp_ERR1022438.RAST.CDS.2386
   MetaNetX MNXR69348

95. Lysophospholipase L2 (2-acylglycerophosphotidate, n-C14:1) (LPLIPAL2A141), EC 3.1.1.5
   2-tetradec-7-enoyl-sn-glycerol 3-phosphate + H2O -> Glycerol 3-phosphate + 2 H+ + tetradecenoate (n-C14:1)  (cytosol)
   Genes: uncultured_Clostridium_sp_ERR1022438.RAST.CDS.2386 or uncultured_Clostridium_sp_ERR1022438.RAST.CDS.5894
   MetaNetX MNXR69349

96. Lysophospholipase L2 (2-acylglycerophosphotidate, n-C16:0) (LPLIPAL2A160), EC 3.1.1.5
   2-hexadecanoyl-sn-glycerol 3-phosphate + H2O -> Glycerol 3-phosphate + 2 H+ + Hexadecanoate (n-C16:0)  (cytosol)
   Genes: uncultured_Clostridium_sp_ERR1022438.RAST.CDS.2386 or uncultured_Clostridium_sp_ERR1022438.RAST.CDS.5894
   MetaNetX MNXR83224

97. Lysophospholipase L2 (2-acylglycerophosphotidate, n-C16:1) (LPLIPAL2A161), EC 3.1.1.5
   2-hexadec-9-enoyl-sn-glycerol 3-phosphate + H2O -> Glycerol 3-phosphate + 2 H+ + Hexadecenoate (n-C16:1)  (cytosol)
   Genes: uncultured_Clostridium_sp_ERR1022438.RAST.CDS.5894 or uncultured_Clostridium_sp_ERR1022438.RAST.CDS.2386
   MetaNetX MNXR80385

98. Lysophospholipase L2 (2-acylglycerophosphotidate, n-C18:0) (LPLIPAL2A180), EC 3.1.1.5
   2-octadecanoyl-sn-glycerol 3-phosphate + H2O -> Glycerol 3-phosphate + 2 H+ + octadecanoate (n-C18:0)  (cytosol)
   Genes: uncultured_Clostridium_sp_ERR1022438.RAST.CDS.2386 or uncultured_Clostridium_sp_ERR1022438.RAST.CDS.5894
   MetaNetX MNXR83225

99. Lysophospholipase L2 (2-acylglycerophosphotidate, n-C18:1) (LPLIPAL2A181), EC 3.1.1.5
   2-octadec-11-enoyl-sn-glycerol 3-phosphate + H2O -> Glycerol 3-phosphate + 2 H+ + octadecenoate (n-C18:1)  (cytosol)
   Genes: uncultured_Clostridium_sp_ERR1022438.RAST.CDS.5894 or uncultured_Clostridium_sp_ERR1022438.RAST.CDS.2386
   MetaNetX MNXR69352

100. Lysophospholipase L2 (2-acylglycerophosphoethanolamine, n-C12:0) (LPLIPAL2E120), EC 3.1.1.5
   2-Acyl-sn-glycero-3-phosphoethanolamine (n-C12:0) + H2O -> laurate + sn-Glycero-3-phosphoethanolamine + H+  (cytosol)
   Genes: uncultured_Clostridium_sp_ERR1022438.RAST.CDS.2386 or uncultured_Clostridium_sp_ERR1022438.RAST.CDS.5894
   MetaNetX MNXR94217

101. Lysophospholipase L2 (2-acylglycerophosphoethanolamine, n-C14:0) (LPLIPAL2E140), EC 3.1.1.5
   2-Acyl-sn-glycero-3-phosphoethanolamine (n-C14:0) + H2O -> sn-Glycero-3-phosphoethanolamine + H+ + tetradecanoate (n-C14:0)  (cytosol)
   Genes: uncultured_Clostridium_sp_ERR1022438.RAST.CDS.2386 or uncultured_Clostridium_sp_ERR1022438.RAST.CDS.5894
   MetaNetX MNXR3312

102. Lysophospholipase L2 (2-acylglycerophosphoethanolamine, n-C14:1) (LPLIPAL2E141), EC 3.1.1.5
   2-Acyl-sn-glycero-3-phosphoethanolamine (n-C14:1) + H2O -> sn-Glycero-3-phosphoethanolamine + H+ + tetradecenoate (n-C14:1)  (cytosol)
   Genes: uncultured_Clostridium_sp_ERR1022438.RAST.CDS.5894 or uncultured_Clostridium_sp_ERR1022438.RAST.CDS.2386
   MetaNetX MNXR94218

103. Lysophospholipase L2 (2-acylglycerophosphoethanolamine, n-C16:0) (LPLIPAL2E160), EC 3.1.1.5
   2-Acyl-sn-glycero-3-phosphoethanolamine (n-C16:0) + H2O -> sn-Glycero-3-phosphoethanolamine + H+ + Hexadecanoate (n-C16:0)  (cytosol)
   Genes: uncultured_Clostridium_sp_ERR1022438.RAST.CDS.2386 or uncultured_Clostridium_sp_ERR1022438.RAST.CDS.5894
   MetaNetX MNXR69370

104. Lysophospholipase L2 (2-acylglycerophosphoethanolamine, n-C16:1) (LPLIPAL2E161), EC 3.1.1.5
   2-Acyl-sn-glycero-3-phosphoethanolamine (n-C16:1) + H2O -> sn-Glycero-3-phosphoethanolamine + H+ + Hexadecenoate (n-C16:1)  (cytosol)
   Genes: uncultured_Clostridium_sp_ERR1022438.RAST.CDS.2386 or uncultured_Clostridium_sp_ERR1022438.RAST.CDS.5894
   MetaNetX MNXR94219

105. Lysophospholipase L2 (2-acylglycerophosphoethanolamine, n-C18:0) (LPLIPAL2E180), EC 3.1.1.5
   2-Acyl-sn-glycero-3-phosphoethanolamine (n-C18:0) + H2O -> sn-Glycero-3-phosphoethanolamine + H+ + octadecanoate (n-C18:0)  (cytosol)
   Genes: uncultured_Clostridium_sp_ERR1022438.RAST.CDS.2386 or uncultured_Clostridium_sp_ERR1022438.RAST.CDS.5894
   MetaNetX MNXR69371

106. Lysophospholipase L2 (2-acylglycerophosphoethanolamine, n-C18:1) (LPLIPAL2E181), EC 3.1.1.5
   2-Acyl-sn-glycero-3-phosphoethanolamine (n-C18:1) + H2O -> sn-Glycero-3-phosphoethanolamine + H+ + octadecenoate (n-C18:1)  (cytosol)
   Genes: uncultured_Clostridium_sp_ERR1022438.RAST.CDS.5894 or uncultured_Clostridium_sp_ERR1022438.RAST.CDS.2386
   MetaNetX MNXR94220

107. Lysophospholipase L2 (2-acylglycerophosphoglycerol, n-C12:0) (LPLIPAL2G120), EC 3.1.1.5
   2-Acyl-sn-glycero-3-phosphoglycerol (n-C12:0) + H2O -> laurate + Glycerophosphoglycerol + H+  (cytosol)
   Genes: uncultured_Clostridium_sp_ERR1022438.RAST.CDS.2386 or uncultured_Clostridium_sp_ERR1022438.RAST.CDS.5894
   MetaNetX MNXR94221

108. Lysophospholipase L2 (2-acylglycerophosphoglycerol, n-C14:0) (LPLIPAL2G140), EC 3.1.1.5
   2-Acyl-sn-glycero-3-phosphoglycerol (n-C14:0) + H2O -> Glycerophosphoglycerol + H+ + tetradecanoate (n-C14:0)  (cytosol)
   Genes: uncultured_Clostridium_sp_ERR1022438.RAST.CDS.5894 or uncultured_Clostridium_sp_ERR1022438.RAST.CDS.2386
   MetaNetX MNXR94222

109. Lysophospholipase L2 (2-acylglycerophosphoglycerol, n-C14:1) (LPLIPAL2G141), EC 3.1.1.5
   2-Acyl-sn-glycero-3-phosphoglycerol (n-C14:1) + H2O -> Glycerophosphoglycerol + H+ + tetradecenoate (n-C14:1)  (cytosol)
   Genes: uncultured_Clostridium_sp_ERR1022438.RAST.CDS.5894 or uncultured_Clostridium_sp_ERR1022438.RAST.CDS.2386
   MetaNetX MNXR94223

110. Lysophospholipase L2 (2-acylglycerophosphoglycerol, n-C16:0) (LPLIPAL2G160), EC 3.1.1.5
   2-Acyl-sn-glycero-3-phosphoglycerol (n-C16:0) + H2O -> Glycerophosphoglycerol + H+ + Hexadecanoate (n-C16:0)  (cytosol)
   Genes: uncultured_Clostridium_sp_ERR1022438.RAST.CDS.5894 or uncultured_Clostridium_sp_ERR1022438.RAST.CDS.2386
   MetaNetX MNXR94224

111. Lysophospholipase L2 (2-acylglycerophosphoglycerol, n-C16:1) (LPLIPAL2G161), EC 3.1.1.5
   2-Acyl-sn-glycero-3-phosphoglycerol (n-C16:1) + H2O -> Glycerophosphoglycerol + H+ + Hexadecenoate (n-C16:1)  (cytosol)
   Genes: uncultured_Clostridium_sp_ERR1022438.RAST.CDS.5894 or uncultured_Clostridium_sp_ERR1022438.RAST.CDS.2386
   MetaNetX MNXR94225

112. Lysophospholipase L2 (2-acylglycerophosphoglycerol, n-C18:0) (LPLIPAL2G180), EC 3.1.1.5
   2-Acyl-sn-glycero-3-phosphoglycerol (n-C18:0) + H2O -> Glycerophosphoglycerol + H+ + octadecanoate (n-C18:0)  (cytosol)
   Genes: uncultured_Clostridium_sp_ERR1022438.RAST.CDS.5894 or uncultured_Clostridium_sp_ERR1022438.RAST.CDS.2386
   MetaNetX MNXR94226

113. Lysophospholipase L2 (2-acylglycerophosphoglycerol, n-C18:1) (LPLIPAL2G181), EC 3.1.1.5
   2-Acyl-sn-glycero-3-phosphoglycerol (n-C18:1) + H2O -> Glycerophosphoglycerol + H+ + octadecenoate (n-C18:1)  (cytosol)
   Genes: uncultured_Clostridium_sp_ERR1022438.RAST.CDS.2386 or uncultured_Clostridium_sp_ERR1022438.RAST.CDS.5894
   MetaNetX MNXR94227

114. Malonyl-ACP synthase (MALACPS)
   Acetoacetyl-ACP + CO2 + CoA -> Acetyl-CoA + H+ + Malonyl-[acyl-carrier protein]  (cytosol)
   Genes: uncultured_Clostridium_sp_ERR1022438.RAST.CDS.5115 or uncultured_Clostridium_sp_ERR1022438.RAST.CDS.1144
   MetaNetX MNXR3153